One carbon pool by folate in Lacticaseibacillus rhamnosus
Subsystem of Lactobacillus rhamnosus strain Lrh21 (Tjmoutinho/Lactobacillus), a genome-scale metabolic model of Lacticaseibacillus rhamnosus. It holds 11 reactions and 7 genes.
The model file names no subsystems; reactions are grouped by the subsystem or pathway that their identifiers have in BiGG, VMH, KEGG or MetaCyc, so a group may be only a fragment of its pathway.

reaction | equation | compartment | EC | gene rule | PMID
rxn00910_c: 5-methyltetrahydrofolate:NADP+ oxidoreductase | NADP + 5-Methyltetrahydrofolate <-> NADPH + H+ + 5-10-Methylenetetrahydrofolate | cytosol | 1.5.1.20 | 47715_._161_._peg_._1004 | -
rxn00907_c: 5,10-methylenetetrahydrofolate:NADP+ oxidoreductase | NADP + 5-10-Methylenetetrahydrofolate <-> NADPH + 5-10-Methenyltetrahydrofolate | cytosol | 1.5.1.5 | 47715_._161_._peg_._200 and 47715_._161_._peg_._200 | -
rxn01211_c: 5,10-Methenyltetrahydrofolate 5-hydrolase(decyclizing) | H2O + 5-10-Methenyltetrahydrofolate <-> H+ + 10-Formyltetrahydrofolate | cytosol | 3.5.4.9 | 47715_._161_._peg_._1121 or (47715_._161_._peg_._200 and 47715_._161_._peg_._200) | -
rxn00690_c: Formate:tetrahydrofolate ligase (ADP-forming) | ATP + Formate + Tetrahydrofolate <-> ADP + Phosphate + 10-Formyltetrahydrofolate | cytosol | 6.3.4.3 | 47715_._161_._peg_._1121 | -
rxn03005_c: rxn03005 | 2 H+ + Tetrahydrofolate + N-Formyl-GAR <-> H2O + 5-10-Methenyltetrahydrofolate + GAR | cytosol | 2.1.2.2 | 47715_._161_._peg_._79 | -
rxn01652_c: S-Aminomethyldihydrolipoylprotein:(6S)-tetrahydrofolate aminomethyltransferase (ammonia-forming) | H2O + 5-10-Methenyltetrahydrofolate <-> H+ + 5-Formyltetrahydrofolate | cytosol | 2.1.2.10 | 47715_._161_._peg_._79 | -
rxn02283_c: 5-Formyltetrahydrofolate:L-glutamate N-formiminotransferase | L-Glutamate + 5-Formyltetrahydrofolate <-> H+ + Tetrahydrofolate + N-Formyl-L-glutamate | cytosol | 2.1.2.5 | 47715_._161_._peg_._213 | -
rxn00686_c: 5,6,7,8-Tetrahydrofolate:NADP+ oxidoreductase | NADP + Tetrahydrofolate <-> NADPH + H+ + Dihydrofolate | cytosol | 1.5.1.3 | 47715_._161_._peg_._2908 | -
rxn01602_c: Dihydrofolate:NADP+ oxidoreductase | NADP + Dihydrofolate <-> NADPH + H+ + Folate | cytosol | 1.5.1.3 | 47715_._161_._peg_._2908 | -
rxn01653_c: 5-Formyltetrahydrofolate cyclo-ligase (ADP-forming) | ATP + 5-Formyltetrahydrofolate -> ADP + Phosphate + 5-10-Methenyltetrahydrofolate | cytosol | 6.3.3.2 | 47715_._161_._peg_._2591 | -
rxn04954_c: 5-methyltetrahydrofolate:NAD+ oxidoreductase | NAD + 5-Methyltetrahydrofolate <-> NADH + H+ + 5-10-Methylenetetrahydrofolate | cytosol | 1.5.1.20 | 47715_._161_._peg_._1004 | -